AA5 (Toepfer-Lab/C7-maize-syncom): Glycine, serine and threonine metabolism
Organism: an organism or community that the file does not name
5 reactions and 4 genes.
The model file names no subsystems; reactions are grouped by the subsystem or pathway that their identifiers have in BiGG, VMH, KEGG or MetaCyc, so a group may be only a fragment of its pathway.

1. Betaine-aldehyde dehydrogenase (BETALDHx), EC 1.2.1.8
   Betaine aldehyde + H2O + NAD+ -> Glycine betaine + 2 H+ + NADH  (cytosol)
   Genes: WP_079241550.1

2. L-cysteine (CYS), EC 4.2.1.22, 4.4.1.1
   Hydrogen sulfide + L-Serine <-> L-Cysteine + H2O  (cytosol)
   Genes: WP_034697765.1

3. DABAAT, EC 2.6.1.76
   L-2,4-Diaminobutanoate + 2-Oxoglutarate + H+ -> L-Aspartate 4-semialdehyde + L-Glutamate  (cytosol)

4. Glycine-cleavage complex (GCCa), EC 1.4.4.2
   Glycine + H+ + Lipoylprotein S2X -> S Aminomethyldihydrolipoylprotein CH6NS2X + CO2  (cytosol)
   Genes: WP_079241131.1

5. 2-Oxobutanoate dehydrogenase, cytosolic (OBDHc)
   2-Oxobutanoate + CoA + NAD+ -> CO2 + NADH + Propanoyl-CoA  (cytosol)
   Genes: WP_047429636.1